Lactobacillus plantarum strain Nizo2029 (Tjmoutinho/Lactobacillus): Phenylalanine, tyrosine and tryptophan biosynthesis
Organism: Lactiplantibacillus plantarum
16 reactions and 13 genes.
The model file names no subsystems; reactions are grouped by the subsystem or pathway that their identifiers have in BiGG, VMH, KEGG or MetaCyc, so a group may be only a fragment of its pathway.

1. ATP:shikimate 3-phosphotransferase (rxn01739_c), EC 2.7.1.71
   ATP + Shikimate <=> ADP + H+ + 3-phosphoshikimate  (cytosol)
   Genes: 1590_._231_._peg_._809

2. Phosphoenolpyruvate:3-phosphoshikimate 5-O-(1-carboxyvinyl)-transferase (rxn02476_c), EC 2.5.1.19
   Phosphoenolpyruvate + 3-phosphoshikimate => Phosphate + 5-O--1-Carboxyvinyl-3-phosphoshikimate  (cytosol)

3. 5-O-(1-Carboxyvinyl)-3-phosphoshikimate phosphate-lyase (chorismate-forming) (rxn01255_c), EC 4.2.3.5
   5-O--1-Carboxyvinyl-3-phosphoshikimate => Phosphate + Chorismate  (cytosol)
   Genes: 1590_._231_._peg_._804

4. Chorismate pyruvate-lyase (amino-accepting) (rxn00727_c), EC 4.1.3.27
   L-Glutamine + Chorismate => Pyruvate + L-Glutamate + H+ + Anthranilate  (cytosol)
   Genes: 1590_._231_._peg_._538

5. N-(5-Phospho-D-ribosyl)anthranilate:pyrophosphate phosphoribosyl-transferase (rxn00791_c), EC 2.4.2.18
   Anthranilate + PRPP => PPi + H+ + N-5-phosphoribosyl-anthranilate  (cytosol)
   Genes: 1590_._231_._peg_._540

6. N-(5-Phospho-beta-D-ribosyl)anthranilate ketol-isomerase (rxn02508_c), EC 5.3.1.24
   N-5-phosphoribosyl-anthranilate <=> 1-(2-carboxyphenylamino)-1-deoxyribulose 5-phosphate  (cytosol)
   Genes: 1590_._231_._peg_._542

7. 1-(2-Carboxyphenylamino)-1-deoxy-D-ribulose-5-phosphate carboxy-lyase(cyclizing) (rxn02507_c), EC 4.1.1.48
   H+ + 1-(2-carboxyphenylamino)-1-deoxyribulose 5-phosphate => H2O + CO2 + Indoleglycerol phosphate  (cytosol)
   Genes: 1590_._231_._peg_._541

8. (1S,2R)-1-C-(indol-3-yl)glycerol 3-phosphate D-glyceraldehyde-3-phosphate-lyase (rxn01682_c), EC 4.1.2.8, 4.2.1.20
   Indoleglycerol phosphate <=> Glyceraldehyde3-phosphate + indol  (cytosol)
   Genes: 1590_._231_._peg_._543 and 1590_._231_._peg_._544

9. L-serine hydro-lyase (adding indole; L-tryptophan-forming) (rxn00474_c), EC 4.2.1.122, 4.2.1.20
   L-Serine + indol => H2O + L-Tryptophan  (cytosol)
   Genes: 1590_._231_._peg_._543 and 1590_._231_._peg_._544

10. chorismate pyruvate-lyase (amino-accepting; anthranilate-forming) (rxn00726_c), EC 4.1.3.27
   NH3 + Chorismate => H2O + Pyruvate + H+ + Anthranilate  (cytosol)
   Genes: 1590_._231_._peg_._538

11. Prephenate:NAD+ oxidoreductase(decarboxylating) (rxn01268_c), EC 1.3.1.12
   NAD + Prephenate => NADH + CO2 + p-hydroxyphenylpyruvate  (cytosol)
   Genes: 1590_._231_._peg_._808

12. Prephenate:NADP+ oxidoreductase(decarboxylating) (rxn01269_c), EC 1.3.1.13
   NADP + Prephenate => NADPH + CO2 + p-hydroxyphenylpyruvate  (cytosol)
   Genes: 1590_._231_._peg_._808

13. Shikimate:NADP+ 3-oxidoreductase (rxn01740_c), EC 1.1.1.25, 1.1.1.282
   NADP + Shikimate <=> NADPH + H+ + 3-Dehydroshikimate  (cytosol)
   Genes: 1590_._231_._peg_._3007

14. Phosphoenolpyruvate:D-erythrose-4-phosphate C-(1-carboxyvinyl)transferase (phosphate hydrolysing, 2-carboxy-2-oxoethyl-forming) (rxn01332_c), EC 2.5.1.54, 4.1.2.15
   H2O + Phosphoenolpyruvate + D-Erythrose4-phosphate => Phosphate + DAHP  (cytosol)
   Genes: 1590_._231_._peg_._1426

15. 2-Dehydro-3-deoxy-D-arabino-heptonate 7-phosphate phosphate-lyase (cyclyzing) (rxn02212_c), EC 4.2.3.4
   DAHP => Phosphate + 5-Dehydroquinate  (cytosol)
   Genes: 1590_._231_._peg_._1425

16. 3-Dehydroquinate hydro-lyase (rxn02213_c), EC 4.2.1.10
   5-Dehydroquinate => H2O + 3-Dehydroshikimate  (cytosol)
   Genes: 1590_._231_._peg_._3009